Chloroalkane and chloroalkene degradation in Pseudomonas sp. UW4
Subsystem of Path2Models BMID000000142352, a genome-scale metabolic model of Pseudomonas sp. UW4. It holds 7 reactions and 5 genes.
The model assigns no subsystems; reactions are grouped by the KEGG pathway of their KEGG reaction, so a group may be only a fragment of its pathway. Arrows are two-way because the pipeline did not curate directions.

1. 2-chloroethanol:cytochrome c oxidoreductase (MNXR59819_i), EC 1.1.2.8
   2 H(+) + chloroacetaldehyde + 2 ferrocytochrome c ⇌ 2 ferricytochrome c + 2-chloroethanol  (intracellular)
   Genes: PputUW4_02943

2. 2-chloroethanol:cytochrome c oxidoreductase (MNXR61041_i), EC 1.1.2.7
   2 H(+) + 2 a reduced cytochrome cL + chloroacetaldehyde ⇌ 2-chloroethanol + 2 Cytochrome cL  (intracellular)
   Genes: PputUW4_02943

3. trans-3-Chloro-2-propene-1-ol:NAD+ oxidoreductase (MNXR15972_i), EC 1.1.1.1
   H(+) + NADH(2-) + trans-3-Chloroallyl aldehyde ⇌ 3-chloroprop-2-en-1-ol + NAD(+)  (intracellular)
   Genes: PputUW4_01112 or PputUW4_02083

4. cis-3-chloro-2-propene-1-ol:NAD+ oxidoreductase (MNXR15973_i), EC 1.1.1.1
   H(+) + NADH(2-) + cis-3-Chloroallyl aldehyde ⇌ cis-3-chloroprop-2-en-1-ol + NAD(+)  (intracellular)
   Genes: PputUW4_01112 or PputUW4_02083

5. Formaldehyde:NAD+ oxidoreductase (MNXR651_i), EC 1.2.1.22, 1.2.1.24, 1.2.1.3, 1.2.1.32, 1.2.1.46, 1.5.1.12
   H2O + formaldehyde + NAD(+) ⇌ 2 H(+) + NADH(2-) + formate  (intracellular)
   Genes: PputUW4_05006

6. toluene dioxygenase (MNXR61048_i), EC 1.14.12.11
   5 H(+) + 2 formate + 3 Cl(-) + NAD(+) ⇌ H(+) + NADH(2-) + trichloroethene + 2 H2O + dioxygen  (intracellular)
   Genes: PputUW4_00898

7. toluene dioxygenase (MNXR61047_i), EC 1.14.12.11
   4 H(+) + 3 Cl(-) + glyoxylate + NAD(+) ⇌ H(+) + NADH(2-) + trichloroethene + H2O + dioxygen  (intracellular)
   Genes: PputUW4_00898